Organism: Mus musculus
Category: Metabolic
Propagated by homology from PW038075

Description:
A triglyceride (TG, triacylglycerol, TAG, or triacylglyceride) is an ester derived from glycerol and three fatty acids. Triglycerides are the main constituents of body fat in humans and other animals, as well as vegetable fat. They are also present in the blood to enable the bidirectional transference of adipose fat and blood glucose from the liver, and are a major component of human skin oils (Wikipedia). De novo biosynthesis of triglycerides is also known as the phosphatidic acid pathway, and it is mainly associated with the liver and adipose tissue. All membrane-localized enzymes are coloured dark green in the image. First, dihydroxyacetone phosphate (or glycerone phosphate) from glycolysis is used by the cytosolic enzyme glycerol-3-phosphate dehydrogenase [NAD(+)] to synthesize sn-glycerol 3-phosphate. Second, the mitochondrial outer membrane enzyme glycerol-3-phosphate acyltransferase esterifies an acyl-group to the sn-1 position of sn-glycerol 3-phosphate to form 1-acyl-sn-glycerol 3-phosphate (lysophosphatidic acid or LPA). The next three steps are localized to the endoplasmic reticulum membrane. The enzyme 1-acyl-sn-glycerol-3-phosphate acyltransferase converts LPA into phosphatidic acid (1,2-diacyl-sn-glycerol 3-phosphate) by esterifying an acyl-group to the sn-2 position of the glycerol backbone. Next, magnesium-dependent phosphatidate phosphatase catalyzes the conversion of phosphatidic acid into diacylglycerol. Last, the enzyme diacylglycerol O-acyltransferase synthesizes triacylglycerol from diacylglycerol and a fatty acyl-CoA.

Steps:
1. NADH + Dihydroxyacetone phosphate + Hydrogen Ion => NAD + Glycerol 3-phosphate; catalysed by Glycerol-3-phosphate dehydrogenase [NAD(+)], cytoplasmic (Gpd1)
2. Octanoyl-CoA + Glycerol 3-phosphate => Coenzyme A + LPA(8:0/0:0); catalysed by Glycerol-3-phosphate acyltransferase 1, mitochondrial (Gpam)
3. Transport: LPA(8:0/0:0) [Mitochondrial Outer Membrane] => LPA(8:0/0:0) [Endoplasmic Reticulum Membrane]
4. LPA(8:0/0:0) + Lauroyl-CoA => Coenzyme A + PA(8:0/12:0); catalysed by 1-acyl-sn-glycerol-3-phosphate acyltransferase beta (Agpat2)
5. PA(8:0/12:0) + Water => DG(8:0/12:0/0:0) + Phosphate; catalysed by Phosphatidate phosphatase LPIN1 (Lpin1)
6. Anteisopentacosanoyl-CoA + DG(8:0/12:0/0:0) => Coenzyme A + TG(8:0/12:0/a-25:0); catalysed by Diacylglycerol O-acyltransferase 1 (Dgat1)

Linked pathways:
Glycolysis via Dihydroxyacetone phosphate

Proteins:
Diacylglycerol O-acyltransferase 1 (Dgat1, Q9Z2A7); Glycerol-3-phosphate acyltransferase 1, mitochondrial (Gpam, Q61586); Phosphatidate phosphatase LPIN1 (Lpin1, Q91ZP3); 1-acyl-sn-glycerol-3-phosphate acyltransferase beta (Agpat2, Q8K3K7); Glycerol-3-phosphate dehydrogenase [NAD(+)], cytoplasmic (Gpd1, P13707)

Metabolites:
Anteisopentacosanoyl-CoA; Coenzyme A; DG(8:0/12:0/0:0); Dihydroxyacetone phosphate; Glycerol 3-phosphate; Hydrogen Ion; LPA(8:0/0:0); Lauroyl-CoA; NAD; NADH; Octanoyl-CoA; PA(8:0/12:0); Phosphate; TG(8:0/12:0/a-25:0); Water

References:
PMID 8944226

Pathway: De Novo Triacylglycerol Biosynthesis TG(8:0/12:0/a-25:0) (SMP0102758, PW103798)